One subsystem of AGORA2 Escherichia coli 2861200, a genome-scale metabolic model of Escherichia coli 2861200, version 2.01: 207 reactions and 64 genes (part 1 of 2).

reaction | equation | compartment | EC | gene rule | PMID
2-Acyl-1-(1-alkenyl)-sn-glycero-3-phosphate hydrolase | 2-Acyl-1-(1-Alkenyl)-Sn-Glycero-3-Phosphate + H2O <-> 1-Alkenyl-2-acylglycerol + 2 H+ + phosphate | cytosol | - | WP_001301338.1 | -
CDPcholine:1-alkenyl-2-acylglycerol cholinephosphotransferase | 1-Alkenyl-2-acylglycerol + CDPcholine <-> Choline plasmalogen + CMP + H+ | cytosol | - | WP_001326708.1 | -
Acetyl-CoA:1-alkyl-sn-glycero-3-phosphate 2-O-acetyltransferase | 1-alkyl-sn-glycerol 3-phosphate(1-) + Acetyl-CoA + H+ <-> 2-Acetyl-1-alkyl-sn-glycero-3-phosphate + CoA | cytosol | - | WP_000989414.1 or EC2861200_RS10785 | -
14-methyl-hexa-decanoyl-ACP[acyl-carrier-protein] transferase | 14-methyl-hexa-decanoyl-ACP + CoA <-> acyl carrier protein + fa12coa,Anteiso-C17:0 CoA Anteisoheptadecanoyl-CoA | cytosol | 2.3.1.180 | EC2861200_RS07205 or WP_001520305.1 | -
2-methylbutanoyl-CoA[acyl-carrier-protein] transferase | 2-methylbutanoyl-CoA(4-) + acyl carrier protein <-> 2-methylbutanoyl-ACP,2-methylbutyryl-ACP + CoA | cytosol | 2.3.1.180 | WP_001520305.1 or EC2861200_RS07205 | -
12-methyl-tetra-decanoyl-ACP[acyl-carrier-protein] transferase | 12-methyl-tetra-decanoyl-ACP + CoA <-> acyl carrier protein + fa4coa,Anteiso-C15:0 CoA Anteisopentadecanoyl-CoA | cytosol | 2.3.1.180 | WP_001520305.1 or EC2861200_RS07205 | -
2-methylpropionyl-CoA[acyl-carrier-protein] transferase | acyl carrier protein + isobutyryl-CoA(4-) <-> 2-methylpropionyl-ACP,isobutyryl-ACP + CoA | cytosol | 2.3.1.180 | EC2861200_RS07205 or WP_001520305.1 | -
14-methyl-pentadecanoyl-ACP[acyl-carrier-protein] transferase | 14-methyl-pentadecanoyl-ACP + CoA <-> acyl carrier protein + fa6coa,Iso-C16:0 CoA Isohexadecanoyl-CoA | cytosol | 2.3.1.180 | EC2861200_RS07205 or WP_001520305.1 | -
15-methyl-hexa-decanoyl-ACP[acyl-carrier-protein] transferase | 15-methyl-hexa-decanoyl-ACP + CoA <-> acyl carrier protein + fa11coa, Iso-C17:0 CoA Isoheptadecanoyl-CoA | cytosol | 2.3.1.180 | EC2861200_RS07205 or WP_001520305.1 | -
13-methyl-tetra-decanoyl-ACP[acyl-carrier-protein] transferase | 13-methyl-tetra-decanoyl-ACP + CoA <-> acyl carrier protein + fa3coa,Iso-C15:0 CoA Isopentadecanoyl-CoA | cytosol | 2.3.1.180 | EC2861200_RS07205 or WP_001520305.1 | -
12-methyl-tridecanoyl-ACP[acyl-carrier-protein] transferase | 12-methyl-tridecanoyl-ACP + CoA <-> acyl carrier protein + fa1coa,Iso-C14:0 CoA Isotetradecanoyl-CoA | cytosol | 2.3.1.180 | WP_001520305.1 or EC2861200_RS07205 | -
3-methylbutanoyl-CoA[acyl-carrier-protein] transferase | acyl carrier protein + Isovaleryl-CoA <-> 3-methylbutanoyl-ACP,isovaleryl-ACP + CoA | cytosol | 2.3.1.180 | EC2861200_RS07205 or WP_001520305.1 | -
hexadecanoyl-ACP[acyl-carrier-protein] transferase | CoA + Palmitoyl-ACP (n-C16:0ACP) <-> acyl carrier protein + Palmitoyl-CoA (n-C16:0CoA) | cytosol | 2.3.1.180 | EC2861200_RS07205 or WP_001520305.1 | -
stearyl-ACP[acyl-carrier-protein] transferase | CoA + Octadecanoyl-ACP (n-C18:0ACP) <-> acyl carrier protein + Stearoyl-CoA (n-C18:0CoA) | cytosol | 2.3.1.180 | EC2861200_RS07205 or WP_001520305.1 | -
tetradecanoyl-ACP[acyl-carrier-protein] transferase | CoA + Myristoyl-ACP (n-C14:0ACP) <-> acyl carrier protein + Tetradecanoyl-CoA (n-C14:0CoA) | cytosol | 2.3.1.180 | WP_001520305.1 or EC2861200_RS07205 | -
myristoyl-1-acylglycerol-3-phosphate O-acyltransferase | 1-tetradecanoyl-sn-glycerol 3-phosphate + Tetradecanoyl-CoA (n-C14:0CoA) -> CoA + 1,2-ditetradecanoyl-sn-glycerol 3-phosphate | cytosol | 2.3.1.51 | EC2861200_RS18570 or WP_000965712.1 | -
CDP-diacylglycerol synthetase (n-C14:0) | CTP + H+ + 1,2-ditetradecanoyl-sn-glycerol 3-phosphate -> CDP-1,2-ditetradecanoylglycerol + Diphosphate | cytosol | 2.7.7.41 | EC2861200_RS02495 or WP_000922446.1 | -
CDP-Diacylglycerol pyrophostatase (n-C14:0) | CDP-1,2-ditetradecanoylglycerol + H2O -> CMP + 2 H+ + 1,2-ditetradecanoyl-sn-glycerol 3-phosphate | cytosol | 3.6.1.26 | WP_000708995.1 or EC2861200_RS23530 | -
Phosphatidylglycerol synthase (n-C14:0) | CDP-1,2-ditetradecanoylglycerol + Glycerol 3-phosphate -> CMP + H+ + Phosphatidylglycerophosphate (ditetradecanoyl, n-C14:0) | cytosol | 2.7.8.5 | EC2861200_RS11910 or WP_001160187.1 | -
phosphatidylglycerol phosphate phosphatase (n-C14:0) | H2O + Phosphatidylglycerophosphate (ditetradecanoyl, n-C14:0) -> Phosphatidylglycerol (ditetradecanoyl, n-C14:0) + phosphate | cytosol | 3.1.3.27 | (EC2861200_RS03140 or WP_001684652.1) or (WP_001482714.1 or EC2861200_RS08130) | -
myristoyl-cardiolipin synthase | 2 Phosphatidylglycerol (ditetradecanoyl, n-C14:0) <-> cardiolipin (tetratetradecanoyl, n-C14:0) + Glycerol | cytosol | 2.7.8.- | EC2861200_RS07965 or EC2861200_RS05200 | -
palmitoyl-cardiolipin synthase | 2 Phosphatidylglycerol (dihexadecanoyl, n-C16:0) <-> cardiolipin (tetrahexadecanoyl, n-C16:0) + Glycerol | cytosol | 2.7.8.- | EC2861200_RS05200 or EC2861200_RS07965 | -
stearoyl-cardiolipin synthase | 2 Phosphatidylglycerol (dioctadecanoyl, n-C18:0) <-> cardiolipin (tetraoctadecanoyl, n-C18:0) + Glycerol | cytosol | 2.7.8.- | EC2861200_RS07965 or EC2861200_RS05200 | -
anteisopentadecanoyl-cardiolipin synthase | 2 Phosphatidylglycerol (12-methyl-tetradecanoyl, anteiso-C15) <-> cardiolipin (12-methyl-tetradecanoyl, anteiso-C15) + Glycerol | cytosol | 2.7.8.- | EC2861200_RS05200 or EC2861200_RS07965 | -
anteisoheptadecanoyl-cardiolipin synthase | 2 Phosphatidylglycerol (14-methyl-hexadecanoyl, anteiso-C17) <-> cardiolipin (14-methyl-hexadecanoyl, anteiso-C17) + Glycerol | cytosol | 2.7.8.- | EC2861200_RS05200 or EC2861200_RS07965 | -
isotetradecanoyl-cardiolipin synthase | 2 Phosphatidylglycerol (12-methyltridecanoyl, iso-C14) <-> cardiolipin (12-methyl-tridecanoyl, iso-C14) + Glycerol | cytosol | 2.7.8.- | EC2861200_RS05200 or EC2861200_RS07965 | -
isopentadecanoyl-cardiolipin synthase | 2 Phosphatidylglycerol (13-methyltetradecanoyl, iso-C15) <-> cardiolipin (13-methyl-tetradecanoyl, iso-C15) + Glycerol | cytosol | 2.7.8.- | EC2861200_RS05200 or EC2861200_RS07965 | -
isohexadecanoyl-cardiolipin synthase | 2 Phosphatidylglycerol (14-methylpentadecanoyl, iso-C16) <-> cardiolipin (14-methyl-pentadecanoyl, iso-C16) + Glycerol | cytosol | 2.7.8.- | EC2861200_RS05200 or EC2861200_RS07965 | -
isoheptadecanoyl-cardiolipin synthase | 2 Phosphatidylglycerol (15-methyl-hexadecanoyl, iso-C17) <-> cardiolipin (15-methyl-hexadecanoyl, iso-C17) + Glycerol | cytosol | 2.7.8.- | EC2861200_RS05200 or EC2861200_RS07965 | -
Glycerol dehydrogenase | Glycerol + NAD+ -> glycerone + H+ + NADH | cytosol | 1.1.1.6 | (WP_000374004.1 or EC2861200_RS23725 or EC2861200_RS04055) or (EC2861200_RS04055 or EC2861200_RS23725 or WP_000374004.1) | -
Glycerol Kinase | ATP + Glycerol -> ADP + Glycerol 3-phosphate + H+ | cytosol | 2.7.1.30 | EC2861200_RS23570 or WP_000136788.1 | -
glycerol-3-phosphate acyltransferase (C12:0) | Dodecanoyl-ACP (n-C12:0ACP) + Glycerol 3-phosphate -> 1-acyl-sn-glycerol 3-phosphate(2-) + acyl carrier protein | cytosol | 2.3.1.15 | (WP_001272796.1 or EC2861200_RS24255) or (EC2861200_RS07195 and EC2861200_RS18790) | -
1-tetradecanoyl-sn-glycerol 3-phosphate O-acyltransferase (n-C12:0) | 1-acyl-sn-glycerol 3-phosphate(2-) + Dodecanoyl-ACP (n-C12:0ACP) -> acyl carrier protein + 1,2-didodecanoyl-sn-glycerol 3-phosphate | cytosol | 2.3.1.51 | EC2861200_RS18570 or WP_000965712.1 | -
CDP-diacylglycerol synthetase (n-C12:0) | CTP + H+ + 1,2-didodecanoyl-sn-glycerol 3-phosphate -> CDP-1,2-didodecanoylglycerol + Diphosphate | cytosol | 2.7.7.41 | WP_000922446.1 or EC2861200_RS02495 | -
CDP-Diacylglycerol pyrophostatase (n-C12:0) | CDP-1,2-didodecanoylglycerol + H2O -> CMP + 2 H+ + 1,2-didodecanoyl-sn-glycerol 3-phosphate | cytosol | 3.6.1.26 | WP_000708995.1 or EC2861200_RS23530 | -
Phosphatidylglycerol synthase (n-C12:0) | CDP-1,2-didodecanoylglycerol + Glycerol 3-phosphate -> CMP + H+ + Phosphatidylglycerophosphate (didodecanoyl, n-C12:0) | cytosol | 2.7.8.5 | WP_001160187.1 or EC2861200_RS11910 | -
phosphatidylglycerol phosphate phosphatase (n-C14:0) | H2O + Phosphatidylglycerophosphate (didodecanoyl, n-C12:0) -> Phosphatidylglycerol (didodecanoyl, n-C12:0) + phosphate | cytosol | 3.1.3.27 | (WP_001684652.1 or EC2861200_RS03140) or (WP_001482714.1 or EC2861200_RS08130) | -
Phosphatidylserine syntase (n-C12:0) | CDP-1,2-didodecanoylglycerol + L-serine -> CMP + H+ + phosphatidylserine (didodecanoyl, n-C12:0) | cytosol | 2.7.8.8 | EC2861200_RS15750 | -
Phosphatidylserine decarboxylase (n-C12:0) | H+ + phosphatidylserine (didodecanoyl, n-C12:0) -> CO2 + phosphatidylethanolamine (didodecanoyl, n-C12:0) | cytosol | 4.1.1.65 | EC2861200_RS24855 | -
Lysophospholipase L1 (2-acylglycerophosphotidate, n-C12:0) | 1-acyl-sn-glycerol 3-phosphate(2-) + H2O -> laurate + Glycerol 3-phosphate + H+ | cytosol | 3.1.1.5 | EC2861200_RS23060 | -
glycerol-3-phosphate acyltransferase (C14:0) | Glycerol 3-phosphate + Myristoyl-ACP (n-C14:0ACP) -> 1-tetradecanoyl-sn-glycerol 3-phosphate + acyl carrier protein | cytosol | 2.3.1.15 | (WP_001272796.1 or EC2861200_RS24255) or (EC2861200_RS07195 and EC2861200_RS18790) | -
1-tetradecanoyl-sn-glycerol 3-phosphate O-acyltransferase (n-C14:0) | 1-tetradecanoyl-sn-glycerol 3-phosphate + Myristoyl-ACP (n-C14:0ACP) -> acyl carrier protein + 1,2-ditetradecanoyl-sn-glycerol 3-phosphate | cytosol | 2.3.1.51 | WP_000965712.1 or EC2861200_RS18570 | -
Lysophospholipase L1 (2-acylglycerophosphotidate, n-C14:0) | 1-tetradecanoyl-sn-glycerol 3-phosphate + H2O -> Glycerol 3-phosphate + H+ + tetradecanoate (n-C14:0) | cytosol | 3.1.1.5 | EC2861200_RS23060 | -
glycerol-3-phosphate acyltransferase (C14:1) | Glycerol 3-phosphate + cis-tetradec-7-enoyl-[acyl-carrier protein] (n-C14:1) -> 1-tetradec-7-enoyl-sn-glycerol 3-phosphate + acyl carrier protein | cytosol | 2.3.1.15 | (EC2861200_RS24255 or WP_001272796.1) or (EC2861200_RS18790 and EC2861200_RS07195) | -
1-tetradec-7-enoyl-sn-glycerol 3-phosphate O-acyltransferase (n-C14:1) | 1-tetradec-7-enoyl-sn-glycerol 3-phosphate + cis-tetradec-7-enoyl-[acyl-carrier protein] (n-C14:1) -> acyl carrier protein + 1,2-ditetradec-7-enoyl-sn-glycerol 3-phosphate | cytosol | 2.3.1.51 | WP_000965712.1 or EC2861200_RS18570 | -
CDP-diacylglycerol synthetase (n-C14:1) | CTP + H+ + 1,2-ditetradec-7-enoyl-sn-glycerol 3-phosphate -> CDP-1,2-ditetradec-7-enoylglycerol + Diphosphate | cytosol | 2.7.7.41 | WP_000922446.1 or EC2861200_RS02495 | -
CDP-Diacylglycerol pyrophostatase (n-C14:1) | CDP-1,2-ditetradec-7-enoylglycerol + H2O -> CMP + 2 H+ + 1,2-ditetradec-7-enoyl-sn-glycerol 3-phosphate | cytosol | 3.6.1.26 | WP_000708995.1 or EC2861200_RS23530 | -
Phosphatidylglycerol synthase (n-C14:1) | CDP-1,2-ditetradec-7-enoylglycerol + Glycerol 3-phosphate -> CMP + H+ + Phosphatidylglycerophosphate (ditetradec-7-enoyl, n-C14:1) | cytosol | 2.7.8.5 | EC2861200_RS11910 or WP_001160187.1 | -
phosphatidylglycerol phosphate phosphatase (n-C14:1) | H2O + Phosphatidylglycerophosphate (ditetradec-7-enoyl, n-C14:1) -> Phosphatidylglycerol (ditetradec-7-enoyl, n-C14:1) + phosphate | cytosol | 3.1.3.27 | (WP_001684652.1 or EC2861200_RS03140) or (EC2861200_RS08130 or WP_001482714.1) | -
Phosphatidylserine syntase (n-C14:1) | CDP-1,2-ditetradec-7-enoylglycerol + L-serine -> CMP + H+ + phosphatidylserine (ditetradec-7-enoyl, n-C14:1) | cytosol | 2.7.8.8 | EC2861200_RS15750 | -
Phosphatidylserine decarboxylase (n-C14:1) | H+ + phosphatidylserine (ditetradec-7-enoyl, n-C14:1) -> CO2 + phosphatidylethanolamine (ditetradec-7-enoyl, n-C14:1) | cytosol | 4.1.1.65 | EC2861200_RS24855 | -
Lysophospholipase L1 (2-acylglycerophosphotidate, n-C14:1) | 1-tetradec-7-enoyl-sn-glycerol 3-phosphate + H2O -> Glycerol 3-phosphate + H+ + tetradecenoate (n-C14:1) | cytosol | 3.1.1.5 | EC2861200_RS23060 | -
glycerol-3-phosphate acyltransferase (C16:0) | Glycerol 3-phosphate + Palmitoyl-ACP (n-C16:0ACP) -> 1-hexadecanoyl-sn-glycerol 3-phosphate + acyl carrier protein | cytosol | 2.3.1.15 | (WP_001272796.1 or EC2861200_RS24255) or (EC2861200_RS18790 and EC2861200_RS07195) | -
palmitoyl-1-acylglycerol-3-phosphate O-acyltransferase | 1-hexadecanoyl-sn-glycerol 3-phosphate + Palmitoyl-CoA (n-C16:0CoA) -> CoA + 1,2-dihexadecanoyl-sn-glycerol 3-phosphate | cytosol | 2.3.1.51 | EC2861200_RS18570 or WP_000965712.1 | -
CDP-diacylglycerol synthetase (n-C16:0) | CTP + H+ + 1,2-dihexadecanoyl-sn-glycerol 3-phosphate -> CDP-1,2-dihexadecanoylglycerol + Diphosphate | cytosol | 2.7.7.41 | EC2861200_RS02495 or WP_000922446.1 | -
CDP-Diacylglycerol pyrophostatase (n-C16:0) | CDP-1,2-dihexadecanoylglycerol + H2O -> CMP + 2 H+ + 1,2-dihexadecanoyl-sn-glycerol 3-phosphate | cytosol | 3.6.1.26 | EC2861200_RS23530 or WP_000708995.1 | -
Phosphatidylglycerol synthase (n-C16:0) | CDP-1,2-dihexadecanoylglycerol + Glycerol 3-phosphate -> CMP + H+ + Phosphatidylglycerophosphate (dihexadecanoyl, n-C16:0) | cytosol | 2.7.8.5 | WP_001160187.1 or EC2861200_RS11910 | -
phosphatidylglycerol phosphate phosphatase (n-C16:0) | H2O + Phosphatidylglycerophosphate (dihexadecanoyl, n-C16:0) -> Phosphatidylglycerol (dihexadecanoyl, n-C16:0) + phosphate | cytosol | 3.1.3.27 | (WP_001684652.1 or EC2861200_RS03140) or (EC2861200_RS08130 or WP_001482714.1) | -
Phosphatidylserine syntase (n-C16:0) | CDP-1,2-dihexadecanoylglycerol + L-serine -> CMP + H+ + phosphatidylserine (dihexadecanoyl, n-C16:0) | cytosol | 2.7.8.8 | EC2861200_RS15750 | -
Phosphatidylserine decarboxylase (n-C16:0) | H+ + phosphatidylserine (dihexadecanoyl, n-C16:0) -> CO2 + phosphatidylethanolamine (dihexadecanoyl, n-C16:0) | cytosol | 4.1.1.65 | EC2861200_RS24855 | -
1-hexadecanoyl-sn-glycerol 3-phosphate O-acyltransferase (n-C16:0) | 1-hexadecanoyl-sn-glycerol 3-phosphate + Palmitoyl-ACP (n-C16:0ACP) -> acyl carrier protein + 1,2-dihexadecanoyl-sn-glycerol 3-phosphate | cytosol | 2.3.1.51 | WP_000965712.1 or EC2861200_RS18570 | -
Lysophospholipase L1 (2-acylglycerophosphotidate, n-C16:0) | 1-hexadecanoyl-sn-glycerol 3-phosphate + H2O -> Glycerol 3-phosphate + H+ + Hexadecanoate (n-C16:0) | cytosol | 3.1.1.5 | EC2861200_RS23060 | -
glycerol-3-phosphate acyltransferase (C16:1) | Glycerol 3-phosphate + cis-hexadec-9-enoyl-[acyl-carrier protein] (n-C16:1) -> 1-hexadec-9-enoyl-sn-glycerol 3-phosphate + acyl carrier protein | cytosol | 2.3.1.15 | (WP_001272796.1 or EC2861200_RS24255) or (EC2861200_RS18790 and EC2861200_RS07195) | -
1-hexadec-7-enoyl-sn-glycerol 3-phosphate O-acyltransferase (n-C16:1) | 1-hexadec-9-enoyl-sn-glycerol 3-phosphate + cis-hexadec-9-enoyl-[acyl-carrier protein] (n-C16:1) -> acyl carrier protein + 1,2-dihexadec-9-enoyl-sn-glycerol 3-phosphate | cytosol | 2.3.1.51 | WP_000965712.1 or EC2861200_RS18570 | -
CDP-diacylglycerol synthetase (n-C16:1) | CTP + H+ + 1,2-dihexadec-9-enoyl-sn-glycerol 3-phosphate -> CDP-1,2-dihexadec-9-enoylglycerol + Diphosphate | cytosol | 2.7.7.41 | WP_000922446.1 or EC2861200_RS02495 | -
CDP-Diacylglycerol pyrophostatase (n-C16:1) | CDP-1,2-dihexadec-9-enoylglycerol + H2O -> CMP + 2 H+ + 1,2-dihexadec-9-enoyl-sn-glycerol 3-phosphate | cytosol | 3.6.1.26 | WP_000708995.1 or EC2861200_RS23530 | -
Phosphatidylglycerol synthase (n-C16:1) | CDP-1,2-dihexadec-9-enoylglycerol + Glycerol 3-phosphate -> CMP + H+ + Phosphatidylglycerophosphate (dihexadec-9-enoyl, n-C16:1) | cytosol | 2.7.8.5 | WP_001160187.1 or EC2861200_RS11910 | -
phosphatidylglycerol phosphate phosphatase (n-C16:1) | H2O + Phosphatidylglycerophosphate (dihexadec-9-enoyl, n-C16:1) -> Phosphatidylglycerol (dihexadec-9-enoyl, n-C16:1) + phosphate | cytosol | 3.1.3.27 | (WP_001684652.1 or EC2861200_RS03140) or (WP_001482714.1 or EC2861200_RS08130) | -
Phosphatidylserine syntase (n-C16:1) | CDP-1,2-dihexadec-9-enoylglycerol + L-serine -> CMP + H+ + phosphatidylserine (dihexadec-9-enoyl, n-C16:1) | cytosol | 2.7.8.8 | EC2861200_RS15750 | -
Phosphatidylserine decarboxylase (n-C16:1) | H+ + phosphatidylserine (dihexadec-9-enoyl, n-C16:1) -> CO2 + phosphatidylethanolamine (dihexadec-9enoyl, n-C16:1) | cytosol | 4.1.1.65 | EC2861200_RS24855 | -
Lysophospholipase L1 (2-acylglycerophosphotidate, n-C16:1) | 1-hexadec-9-enoyl-sn-glycerol 3-phosphate + H2O -> Glycerol 3-phosphate + H+ + Hexadecenoate (n-C16:1) | cytosol | 3.1.1.5 | EC2861200_RS23060 | -
glycerol-3-phosphate acyltransferase (C18:0) | Glycerol 3-phosphate + Octadecanoyl-ACP (n-C18:0ACP) -> 1-octadecanoyl-sn-glycerol 3-phosphate + acyl carrier protein | cytosol | 2.3.1.15 | (WP_001272796.1 or EC2861200_RS24255) or (EC2861200_RS18790 and EC2861200_RS07195) | -
stearoyl-1-acylglycerol-3-phosphate O-acyltransferase | 1-octadecanoyl-sn-glycerol 3-phosphate + Stearoyl-CoA (n-C18:0CoA) -> CoA + 1,2-dioctadecanoyl-sn-glycerol 3-phosphate | cytosol | 2.3.1.51 | WP_000965712.1 or EC2861200_RS18570 | -
CDP-diacylglycerol synthetase (n-C18:0) | CTP + H+ + 1,2-dioctadecanoyl-sn-glycerol 3-phosphate -> CDP-1,2-dioctadecanoylglycerol + Diphosphate | cytosol | 2.7.7.41 | EC2861200_RS02495 or WP_000922446.1 | -
CDP-Diacylglycerol pyrophostatase (n-C18:0) | CDP-1,2-dioctadecanoylglycerol + H2O -> CMP + 2 H+ + 1,2-dioctadecanoyl-sn-glycerol 3-phosphate | cytosol | 3.6.1.26 | WP_000708995.1 or EC2861200_RS23530 | -
Phosphatidylglycerol synthase (n-C18:0) | CDP-1,2-dioctadecanoylglycerol + Glycerol 3-phosphate -> CMP + H+ + Phosphatidylglycerophosphate (dioctadecanoyl, n-C18:0) | cytosol | 2.7.8.5 | WP_001160187.1 or EC2861200_RS11910 | -
phosphatidylglycerol phosphate phosphatase (n-C18:0) | H2O + Phosphatidylglycerophosphate (dioctadecanoyl, n-C18:0) -> Phosphatidylglycerol (dioctadecanoyl, n-C18:0) + phosphate | cytosol | 3.1.3.27 | (WP_001684652.1 or EC2861200_RS03140) or (WP_001482714.1 or EC2861200_RS08130) | -
Phosphatidylserine syntase (n-C18:0) | CDP-1,2-dioctadecanoylglycerol + L-serine -> CMP + H+ + phosphatidylserine (dioctadecanoyl, n-C18:0) | cytosol | 2.7.8.8 | EC2861200_RS15750 | -
Phosphatidylserine decarboxylase (n-C18:0) | H+ + phosphatidylserine (dioctadecanoyl, n-C18:0) -> CO2 + phosphatidylethanolamine (dioctadecanoyl, n-C18:0) | cytosol | 4.1.1.65 | EC2861200_RS24855 | -
1-octadecanoyl-sn-glycerol 3-phosphate O-acyltransferase (n-C18:0) | 1-octadecanoyl-sn-glycerol 3-phosphate + Octadecanoyl-ACP (n-C18:0ACP) -> acyl carrier protein + 1,2-dioctadecanoyl-sn-glycerol 3-phosphate | cytosol | 2.3.1.51 | WP_000965712.1 or EC2861200_RS18570 | -
Lysophospholipase L1 (2-acylglycerophosphotidate, n-C18:0) | 1-octadecanoyl-sn-glycerol 3-phosphate + H2O -> Glycerol 3-phosphate + H+ + octadecanoate (n-C18:0) | cytosol | 3.1.1.5 | EC2861200_RS23060 | -
glycerol-3-phosphate acyltransferase (C18:1) | Glycerol 3-phosphate + cis-octadec-11-enoyl-[acyl-carrier protein] (n-C18:1) -> 1-octadec-11-enoyl-sn-glycerol 3-phosphate + acyl carrier protein | cytosol | 2.3.1.15 | (WP_001272796.1 or EC2861200_RS24255) or (EC2861200_RS18790 and EC2861200_RS07195) | -
1-octadec-7-enoyl-sn-glycerol 3-phosphate O-acyltransferase (n-C18:1) | 1-octadec-11-enoyl-sn-glycerol 3-phosphate + cis-octadec-11-enoyl-[acyl-carrier protein] (n-C18:1) -> acyl carrier protein + 1,2-dioctadec-11-enoyl-sn-glycerol 3-phosphate | cytosol | 2.3.1.51 | WP_000965712.1 or EC2861200_RS18570 | -
CDP-diacylglycerol synthetase (n-C18:1) | CTP + H+ + 1,2-dioctadec-11-enoyl-sn-glycerol 3-phosphate -> CDP-1,2-dioctadec-11-enoylglycerol + Diphosphate | cytosol | 2.7.7.41 | EC2861200_RS02495 or WP_000922446.1 | -
CDP-Diacylglycerol pyrophostatase (n-C18:1) | CDP-1,2-dioctadec-11-enoylglycerol + H2O -> CMP + 2 H+ + 1,2-dioctadec-11-enoyl-sn-glycerol 3-phosphate | cytosol | 3.6.1.26 | WP_000708995.1 or EC2861200_RS23530 | -
Phosphatidylglycerol synthase (n-C18:1) | CDP-1,2-dioctadec-11-enoylglycerol + Glycerol 3-phosphate -> CMP + H+ + Phosphatidylglycerophosphate (dioctadec-11-enoyl, n-C18:1) | cytosol | 2.7.8.5 | EC2861200_RS11910 or WP_001160187.1 | -
phosphatidylglycerol phosphate phosphatase (n-C18:1) | H2O + Phosphatidylglycerophosphate (dioctadec-11-enoyl, n-C18:1) -> Phosphatidylglycerol (dioctadec-11-enoyl, n-C18:1) + phosphate | cytosol | 3.1.3.27 | (EC2861200_RS03140 or WP_001684652.1) or (WP_001482714.1 or EC2861200_RS08130) | -
Phosphatidylserine syntase (n-C18:1) | CDP-1,2-dioctadec-11-enoylglycerol + L-serine -> CMP + H+ + phosphatidylserine (dioctadec-11-enoyl, n-C18:1) | cytosol | 2.7.8.8 | EC2861200_RS15750 | -
Phosphatidylserine decarboxylase (n-C18:1) | H+ + phosphatidylserine (dioctadec-11-enoyl, n-C18:1) -> CO2 + phosphatidylethanolamine (dioctadec-11-enoyl, n-C18:1) | cytosol | 4.1.1.65 | EC2861200_RS24855 | -
Lysophospholipase L1 (2-acylglycerophosphotidate, n-C18:1) | 1-octadec-11-enoyl-sn-glycerol 3-phosphate + H2O -> Glycerol 3-phosphate + H+ + octadecenoate (n-C18:1) | cytosol | 3.1.1.5 | EC2861200_RS23060 | -
anteisopentadecanoyl-glycerol-3-phosphate O-acyltransferase | fa4coa,Anteiso-C15:0 CoA Anteisopentadecanoyl-CoA + Glycerol 3-phosphate + H+ -> 1-anteisopentadecanoyl-sn-glycerol 3-phosphate (12-methyl-tetradecanoyl, anteiso-C15) + CoA | cytosol | 2.3.1.15 | (EC2861200_RS24255 or WP_001272796.1) or (EC2861200_RS18790 and EC2861200_RS07195) | -
anteisopentadecanoyl-1-acylglycerol-3-phosphate O-acyltransferase | 1-anteisopentadecanoyl-sn-glycerol 3-phosphate (12-methyl-tetradecanoyl, anteiso-C15) + fa4coa,Anteiso-C15:0 CoA Anteisopentadecanoyl-CoA -> CoA + H+ + 1,2-dianteisopentadecanoyl-sn-glycerol 3-phosphate (12-methyl-tetradecanoyl, anteiso-C15) | cytosol | 2.3.1.51 | WP_000965712.1 or EC2861200_RS18570 | -
anteisopentadecanoyl-phosphatidate cytidylyltransferase | CTP + H+ + 1,2-dianteisopentadecanoyl-sn-glycerol 3-phosphate (12-methyl-tetradecanoyl, anteiso-C15) -> CDP-1,2-dianteisopentadecanoylglycerol (12-methyl-tetradecanoyl, anteiso-C15) + Diphosphate | cytosol | 2.7.7.41 | EC2861200_RS02495 or WP_000922446.1 | -
anteisopentadecanoyl-CDPdiacylglycerolsn-glycerol-3-phosphate 3-phosphatidyltransferase | CDP-1,2-dianteisopentadecanoylglycerol (12-methyl-tetradecanoyl, anteiso-C15) + Glycerol 3-phosphate -> CMP + H+ + Phosphatidylglycerophosphate (12-methyl-tetradecanoyl, anteiso-C15) | cytosol | 2.7.8.5 | WP_001160187.1 or EC2861200_RS11910 | -
anteisopentadecanoyl-Phosphatidylglycerophosphate phosphohydrolase | H2O + Phosphatidylglycerophosphate (12-methyl-tetradecanoyl, anteiso-C15) -> Phosphatidylglycerol (12-methyl-tetradecanoyl, anteiso-C15) + phosphate | cytosol | 3.1.3.27 | (EC2861200_RS03140 or WP_001684652.1) or (EC2861200_RS08130 or WP_001482714.1) | -
anteisopentadecanoyl-CDPdiacylglycerol-serine O-phosphatidyltransferase | CDP-1,2-dianteisopentadecanoylglycerol (12-methyl-tetradecanoyl, anteiso-C15) + L-serine -> CMP + H+ + Phosphatidylserine (12-methyl-tetradecanoyl, anteiso-C15) | cytosol | 2.7.8.8 | EC2861200_RS15750 | -
anteisopentadecanoyl-phosphatidylserine decarboxylase | H+ + Phosphatidylserine (12-methyl-tetradecanoyl, anteiso-C15) -> CO2 + Phosphatidylethanolamine (12-methyl-tetradecanoyl, anteiso-C15) | cytosol | 4.1.1.65 | EC2861200_RS24855 | -
anteisoheptadecanoyl-glycerol-3-phosphate O-acyltransferase | fa12coa,Anteiso-C17:0 CoA Anteisoheptadecanoyl-CoA + Glycerol 3-phosphate -> 1-anteisoheptadecanoyl-sn-glycerol 3-phosphate (14-methyl-hexadecanoyl, anteiso-C17) + CoA | cytosol | 2.3.1.15 | (EC2861200_RS24255 or WP_001272796.1) or (EC2861200_RS07195 and EC2861200_RS18790) | -
anteisoheptadecanoyl-1-acylglycerol-3-phosphate O-acyltransferase | 1-anteisoheptadecanoyl-sn-glycerol 3-phosphate (14-methyl-hexadecanoyl, anteiso-C17) + fa12coa,Anteiso-C17:0 CoA Anteisoheptadecanoyl-CoA -> CoA + 1,2-dianteisoheptadecanoyl-sn-glycerol 3-phosphate (14-methyl-hexadecanoyl, anteiso-C17) | cytosol | 2.3.1.51 | EC2861200_RS18570 or WP_000965712.1 | -
anteisoheptadecanoyl-phosphatidate cytidylyltransferase | CTP + H+ + 1,2-dianteisoheptadecanoyl-sn-glycerol 3-phosphate (14-methyl-hexadecanoyl, anteiso-C17) -> CDP-1,2-dianteisoheptadecanoylglycerol (14-methyl-hexadecanoyl, anteiso-C17) + Diphosphate | cytosol | 2.7.7.41 | EC2861200_RS02495 or WP_000922446.1 | -
anteisoheptadecanoyl-CDPdiacylglycerolsn-glycerol-3-phosphate 3-phosphatidyltransferase | CDP-1,2-dianteisoheptadecanoylglycerol (14-methyl-hexadecanoyl, anteiso-C17) + Glycerol 3-phosphate -> CMP + H+ + Phosphatidylglycerophosphate (14-methyl-hexadecanoyl, anteiso-C17) | cytosol | 2.7.8.5 | WP_001160187.1 or EC2861200_RS11910 | -
anteisoheptadecanoyl-Phosphatidylglycerophosphate phosphohydrolase | H2O + Phosphatidylglycerophosphate (14-methyl-hexadecanoyl, anteiso-C17) -> Phosphatidylglycerol (14-methyl-hexadecanoyl, anteiso-C17) + phosphate | cytosol | 3.1.3.27 | (WP_001684652.1 or EC2861200_RS03140) or (WP_001482714.1 or EC2861200_RS08130) | -
anteisoheptadecanoyl-CDPdiacylglycerol-serine O-phosphatidyltransferase | CDP-1,2-dianteisoheptadecanoylglycerol (14-methyl-hexadecanoyl, anteiso-C17) + L-serine -> CMP + H+ + Phosphatidylserine (14-methyl-hexadecanoyl, anteiso-C17) | cytosol | 2.7.8.8 | EC2861200_RS15750 | -

Subsystem: Glycerophospholipid metabolism